One subsystem of bin53.mdl (vicru93/Community-scale-metabolic-modelling-in-AD), a genome-scale metabolic model of an organism or community that the file does not name: 10 reactions and 10 genes.
The model file names no subsystems; reactions are grouped by the subsystem or pathway that their identifiers have in BiGG, VMH, KEGG or MetaCyc, so a group may be only a fragment of its pathway.

- H2O + ATP + L-Glutamine + Deamido-NAD -> NAD + PPi + AMP + L-Glutamate + 2 H+ in the cytosol. Deamido-NAD+:L-glutamine amido-ligase (AMP-forming) (EC 6.3.5.1), encoded by bin53.fa_assembly.RAST.CDS.1270.
- H2O + Nicotinamide ribonucleotide -> Phosphate + N-Ribosylnicotinamide in the cytosol. Nicotinamide ribonucleotide phosphohydrolase (EC 3.1.3.5), encoded by bin53.fa_assembly.RAST.CDS.1646_mRNA and bin53.fa_assembly.RAST.CDS.1646.
- Phosphate + N-Ribosylnicotinamide <-> H+ + Nicotinamide + Ribose 1-phosphate in the cytosol. N-Ribosylnicotinamide:orthophosphate ribosyltransferase (EC 2.4.2.1), encoded by bin53.fa_assembly.RAST.CDS.1510_mRNA and bin53.fa_assembly.RAST.CDS.1510.
- Phosphate + Nicotinate D-ribonucleoside <-> H+ + Niacin + Ribose 1-phosphate in the cytosol. Nicotinate D-ribonucleoside:orthophosphate ribosyltransferase (EC 2.4.2.1), encoded by bin53.fa_assembly.RAST.CDS.1510_mRNA and bin53.fa_assembly.RAST.CDS.1510.
- H2O + ATP + PRPP + Niacin -> ADP + Phosphate + PPi + H+ + Nicotinate ribonucleotide in the cytosol. nicotinic acid mononucleotide pyrophosphorylase (EC 6.3.4.21, 2.4.2.11), encoded by bin53.fa_assembly.RAST.CDS.17 and bin53.fa_assembly.RAST.CDS.17_mRNA.
- H2O + Nicotinate ribonucleotide -> Phosphate + Nicotinate D-ribonucleoside in the cytosol. Nicotinate D-ribonucleotide phosphohydrolase (EC 3.1.3.5), encoded by bin53.fa_assembly.RAST.CDS.1646_mRNA and bin53.fa_assembly.RAST.CDS.1646.
- H2O + Nicotinamide ribonucleotide <-> NH3 + Nicotinate ribonucleotide in the cytosol. Nicotinamide-D-ribonucleotide amidohydrolase (EC 3.5.1.42), encoded by bin53.fa_assembly.RAST.CDS.842.
- PPi + Nicotinate ribonucleotide <-> PRPP + Niacin in the cytosol. Nicotinate D-ribonucleotide:diphosphate phosphoribosyltransferase (EC 2.4.2.11), encoded by bin53.fa_assembly.RAST.CDS.17 and bin53.fa_assembly.RAST.CDS.17_mRNA.
- ATP + NAD <-> NADP + ADP + H+ in the cytosol. ATP:NAD+ 2'-phosphotransferase (EC 2.7.1.23), encoded by bin53.fa_assembly.RAST.CDS.79 and bin53.fa_assembly.RAST.CDS.79_mRNA.
- ATP + NH3 + Deamido-NAD -> NAD + PPi + AMP + 2 H+ in the cytosol. deamido-NAD+:ammonia ligase (AMP-forming) (EC 6.3.5.1, 6.3.1.5), encoded by bin53.fa_assembly.RAST.CDS.1270.

Genes: bin53.fa_assembly.RAST.CDS.1646_mRNA, bin53.fa_assembly.RAST.CDS.1646, bin53.fa_assembly.RAST.CDS.1270, bin53.fa_assembly.RAST.CDS.842, bin53.fa_assembly.RAST.CDS.1510_mRNA, bin53.fa_assembly.RAST.CDS.1510, bin53.fa_assembly.RAST.CDS.17, bin53.fa_assembly.RAST.CDS.17_mRNA, bin53.fa_assembly.RAST.CDS.79, bin53.fa_assembly.RAST.CDS.79_mRNA

Subsystem: Nicotinate and nicotinamide metabolism